MetaCyc:glycolysis II (from fructose 6-phosphate) in an organism or community that the file does not name
Subsystem of Model Exported from COBRA Toolbox (emilpaulitz/PCM), a genome-scale metabolic model of an organism or community that the file does not name. It holds 10 reactions and 17 genes.

1. 2-phospho-D-glycerate hydro-lyase (phosphoenolpyruvate-forming), EC 4.2.1.11
   2-Phosphoglycerate <-> H2O, water + Phosphoenolpyruvate  (chloroplast)
   Genes: ATTul_0_1G66540
   Rhea 10164, 10165; KEGG R00658; MetaNetX MNXR97932

2. D-Fructose-1,6-bisphosphate 1-phosphohydrolase, EC 3.1.3.11
   H2O, water + Fructose 1,6-bisphosphate -> Orthophosphate + 2 H+, proton + D-Fructose 6-phosphate  (chloroplast)
   Genes: ATTul_0_3G49050
   Rhea 11064, 11065; KEGG R00762; MetaNetX MNXR147046

3. ATP:D-fructose-6-phosphate 1-phosphotransferase, EC 2.7.1.11
   Adenosine 5-triphosphate + H+, proton + D-Fructose 6-phosphate -> Adenosine 5-diphosphate + Fructose 1,6-bisphosphate  (chloroplast)
   Genes: ATTul_0_2G22310 or ATTul_0_5G59900
   Rhea 16109, 16110; KEGG R00756; MetaNetX MNXR145952

4. ATP:3-phospho-D-glycerate 1-phosphotransferase, EC 2.7.2.3
   Adenosine 5-triphosphate + 3-Phosphoglycerate <-> Adenosine 5-diphosphate + 3-Phospho-D-glyceroyl phosphate  (chloroplast)
   Genes: ATTul_0_1G51580 or ATTul_0_3G21570
   Rhea 14801, 14802; KEGG R01512; MetaNetX MNXR191159

5. Pyr kinase, EC 2.7.1.40
   Adenosine 5-diphosphate + Phosphoenolpyruvate + H+, proton -> Adenosine 5-triphosphate + Pyruvate  (chloroplast)
   Genes: (ATTul_0_1G39020 and ATTul_0_3G32060) or (ATTul_0_3G32060 and ATTul_0_5G51470)
   Rhea 18157, 18158; KEGG R00200; MetaNetX MNXR103371

6. ATP:pyruvate,water phosphotransferase, EC 2.7.9.2
   H2O, water + Adenosine 5-triphosphate + Pyruvate -> Orthophosphate + Adenosine 5-monophosphate + Phosphoenolpyruvate + 2 H+, proton  (chloroplast)
   Rhea 11364, 11365; KEGG R00199; MetaNetX MNXR103140
   Note: Evidence and GPR from Uniprot or BRENDA

7. D-glyceraldehyde-3-phosphate:NAD+ oxidoreductase (phosphorylating), EC 1.2.1.12, 1.2.1.59
   Nicotinamide adenine dinucleotide + Orthophosphate + Glyceraldehyde 3-phosphate <-> Nicotinamide adenine dinucleotide - reduced + H+, proton + 3-Phospho-D-glyceroyl phosphate  (chloroplast)
   Genes: ATTul_0_1G25090 or ATTul_0_1G71750
   Rhea 10300, 10301; KEGG R01061; MetaNetX MNXR191943

8. D-fructose-1,6-bisphosphate D-glyceraldehyde-3-phosphate-lyase (glycerone-phosphate-forming), EC 4.1.2.13
   Fructose 1,6-bisphosphate <-> 4 H+, proton + glycerone phosphate + Glyceraldehyde 3-phosphate  (chloroplast)
   Genes: ATTul_0_2G10320 or ATTul_0_2G21350 or ATTul_0_4G46450
   Rhea 14729, 14730; KEGG R01068; MetaNetX MNXR153519

9. D-glyceraldehyde-3-phosphate aldose-ketose-isomerase, EC 5.3.1.1
   Glyceraldehyde 3-phosphate <-> glycerone phosphate  (chloroplast)
   Genes: ATTul_0_2G21180
   Rhea 18585, 18586; KEGG R01015; MetaNetX MNXR146574

10. D-phosphoglycerate 2,3-phosphomutase, EC 5.4.2.11, 5.4.2.12
   2-Phosphoglycerate <-> 3-Phosphoglycerate  (chloroplast)
   Genes: ATTul_0_1G30610 or ATTul_0_1G70340
   Rhea 15901, 15902; KEGG R01518; MetaNetX MNXR102547

Genes: ATTul_0_1G66540, ATTul_0_2G22310, ATTul_0_5G59900, ATTul_0_3G49050, ATTul_0_2G21180, ATTul_0_1G25090, ATTul_0_1G71750, ATTul_0_2G10320, ATTul_0_2G21350, ATTul_0_4G46450, ATTul_0_1G51580, ATTul_0_3G21570, ATTul_0_1G30610, ATTul_0_1G70340, ATTul_0_1G39020, ATTul_0_3G32060, ATTul_0_5G51470